# Biosynthesis of secondary metabolites - Uruburuella testudinis (part 2 of 2)
KEGG pathway ute01110
Organism: Uruburuella testudinis (Prokaryotes > Bacteria > Betaproteobacteria > Uruburuella)
The steps and any description are KEGG's general ones. This genome's genes are matched to them by orthology.
Only part of this genome's gene assignments is listed here.

Further reactions
  Indoleglycerol phosphate <=> Indole. Indoleglycerol phosphate <=> Indole + D-Glyceraldehyde 3-phosphate (R02340, EC 4.2.1.20). Catalysed by tryptophan synthase alpha chain: trpA; tryptophan synthase beta chain: trpB.
  L-Methionine <=> S-Adenosyl-L-methionine. Orthophosphate + Diphosphate + S-Adenosyl-L-methionine <=> ATP + L-Methionine + H2O (R00177, EC 2.5.1.6). Catalysed by S-adenosylmethionine synthetase: metK (LVJ83_12575).
  Prephenate <=> L-Arogenate. Oxaloacetate + L-Arogenate <=> L-Aspartate + Prephenate (R01731, EC 2.6.1.57). Catalysed by aromatic-amino-acid transaminase: LVJ83_03730.
  L-Arogenate <=> L-Phenylalanine. L-Arogenate <=> L-Phenylalanine + H2O + CO2 (R00691, EC 4.2.1.51, 4.2.1.91). Catalysed by cyclohexadienyl dehydratase: LVJ83_09195; chorismate mutase / prephenate dehydratase: pheA.
  L-Glutamate + L-Cysteine => gamma-L-Glutamyl-L-cysteine. ATP + L-Glutamate + L-Cysteine <=> ADP + Orthophosphate + gamma-L-Glutamyl-L-cysteine (R00894, EC 6.3.2.2). Catalysed by glutamate---cysteine ligase: gshA (LVJ83_08185).
  trans,trans-Farnesyl diphosphate <=> di-trans,poly-cis-Undecaprenyl diphosphate. trans,trans-Farnesyl diphosphate + 8 Isopentenyl diphosphate <=> di-trans,poly-cis-Undecaprenyl diphosphate + 8 Diphosphate (R06447, EC 2.5.1.31). Catalysed by undecaprenyl diphosphate synthase: LVJ83_02035.
  trans,trans-Farnesyl diphosphate <=> all-trans-Octaprenyl diphosphate. trans,trans-Farnesyl diphosphate + 5 Isopentenyl diphosphate <=> all-trans-Octaprenyl diphosphate + 5 Diphosphate (R09248, EC 2.5.1.90). Catalysed by octaprenyl-diphosphate synthase: LVJ83_11660.
  S-Farnesyl protein <=> Protein C-terminal S-farnesyl-L-cysteine. S-Farnesyl protein + H2O <=> Protein C-terminal S-farnesyl-L-cysteine + Peptide (R09845, EC 3.4.24.84). Catalysed by STE24 endopeptidase: LVJ83_01010.
  Acyl-carrier protein + Malonyl-CoA <=> Malonyl-[acyl-carrier protein]. Malonyl-CoA + Acyl-carrier protein <=> CoA + Malonyl-[acyl-carrier protein] (R01626, EC 2.3.1.39). Catalysed by [acyl-carrier-protein] S-malonyltransferase: fabD (LVJ83_03415).
  Acetyl-CoA <=> Malonyl-CoA. ATP + Acetyl-CoA + HCO3- <=> ADP + Orthophosphate + Malonyl-CoA (R00742, EC 6.4.1.2). Catalysed by acetyl-CoA carboxylase, biotin carboxylase subunit: accC (LVJ83_02500); acetyl-CoA carboxylase carboxyl transferase subunit alpha: LVJ83_07145; acetyl-CoA carboxylase carboxyl transferase subunit beta: accD (LVJ83_11530); acetyl-CoA carboxylase biotin carboxyl carrier protein: accB (LVJ83_02505).
  Acetaldehyde <=> Acetate. Acetaldehyde + NAD+ + H2O <=> Acetate + NADH + H+ (R00710, EC 1.2.1.3). Catalysed by aldehyde dehydrogenase (NAD+): LVJ83_09560, LVJ83_10290.
  Propanoyl-CoA + Acetyl-CoA <=> 2-Methylacetoacetyl-CoA. Propanoyl-CoA + Acetyl-CoA <=> CoA + 2-Methylacetoacetyl-CoA (R00927, EC 2.3.1.16). Catalysed by acetyl-CoA acyltransferase: LVJ83_01290.
  Malonyl-CoA <=> Dodecanoyl-[acyl-carrier protein]. Malonyl-CoA + Acetyl-CoA <=> Dodecanoyl-[acyl-carrier protein] (R11671). Catalysed by 3-oxoacyl-[acyl-carrier protein] reductase: fabG (LVJ83_03430), fabG (LVJ83_06490); enoyl-[acyl-carrier protein] reductase I: fabI (LVJ83_02650); [acyl-carrier-protein] S-malonyltransferase: fabD.
  L-Aspartate <=> Oxaloacetate. L-Aspartate + 2-Oxoglutarate <=> Oxaloacetate + L-Glutamate (R00355, EC 2.6.1.1). Catalysed by aspartate aminotransferase: LVJ83_07465.
  Pyruvate <=> Phosphoenolpyruvate. ATP + Pyruvate + H2O <=> AMP + Phosphoenolpyruvate + Orthophosphate (R00199, EC 2.7.9.2). Catalysed by pyruvate, water dikinase: ppsA (LVJ83_08285).
  Pyruvate <=> Phosphoenolpyruvate. ATP + Pyruvate <=> ADP + Phosphoenolpyruvate (R00200, EC 2.7.1.40). Catalysed by pyruvate kinase: pyk (LVJ83_01305).
  Pyruvate <=> Acetyl-CoA. Pyruvate + CoA + NAD+ <=> Acetyl-CoA + CO2 + NADH + H+ (R00209, EC 1.2.1.104). Catalysed by pyruvate dehydrogenase E1 component: aceE (LVJ83_07770); dihydrolipoyl dehydrogenase: LVJ83_03805, lpdA; pyruvate dehydrogenase E2 component (dihydrolipoyllysine-residue acetyltransferase): aceF (LVJ83_07765).
  4-Coumarate <=> 4-Hydroxystyrene. 4-Coumarate <=> 4-Hydroxystyrene + CO2 (R02952, EC 4.1.1.102). Catalysed by flavin prenyltransferase: LVJ83_08965.
  L-Tyrosine <=> 3-(4-Hydroxyphenyl)pyruvate. L-Tyrosine + 2-Oxoglutarate <=> 3-(4-Hydroxyphenyl)pyruvate + L-Glutamate (R00734, EC 2.6.1.1, 2.6.1.57, 2.6.1.9). Catalysed by aspartate aminotransferase: LVJ83_07465; histidinol-phosphate aminotransferase: hisC; aromatic-amino-acid transaminase: LVJ83_03730.
  Dimethylallyl diphosphate <=> tRNA containing 6-isopentenyladenosine. Dimethylallyl diphosphate + tRNA adenine <=> Diphosphate + tRNA containing 6-isopentenyladenosine (R01122, EC 2.5.1.75). Catalysed by tRNA dimethylallyltransferase: miaA (LVJ83_08690).
  Dimethylallyl diphosphate <=> 1-Hydroxy-2-methyl-2-butenyl 4-diphosphate. Dimethylallyl diphosphate + 2 Oxidized ferredoxin + H2O <=> 1-Hydroxy-2-methyl-2-butenyl 4-diphosphate + 2 Reduced ferredoxin + 2 H+ (R08210, EC 1.17.7.4). Catalysed by 4-hydroxy-3-methylbut-2-en-1-yl diphosphate reductase: ispH.
  Menaquinone <=> Menaquinol. Menaquinone + H+ + NADH <=> Menaquinol + NAD+ (R02964, EC 1.6.5.2). Catalysed by NAD(P)H dehydrogenase (quinone): wrbA (LVJ83_10675); NAD(P)H dehydrogenase (quinone): LVJ83_09040.
  Isochorismate <=> Salicylate. Isochorismate <=> Salicylate + Pyruvate (R06602, EC 4.2.99.21). Catalysed by isochorismate pyruvate lyase: LVJ83_00930.
  Phylloquinol <=> Phylloquinone. Phylloquinone + NADH + H+ <=> Phylloquinol + NAD+ (R03816, EC 1.6.5.2). Catalysed by NAD(P)H dehydrogenase (quinone): wrbA; NAD(P)H dehydrogenase (quinone): LVJ83_09040.
  Diacetyl <=> (S)-Acetoin. Diacetyl + NADH + H+ <=> (S)-Acetoin + NAD+ (R09078, EC 1.1.1.304). Catalysed by meso-butanediol dehydrogenase / (S,S)-butanediol dehydrogenase / diacetyl reductase: LVJ83_02430.
  2-Oxoglutarate <=> Succinyl-CoA. 2-Oxoglutarate + CoA + NAD+ <=> Succinyl-CoA + CO2 + NADH + H+ (R08549, EC 1.2.1.105). Catalysed by 2-oxoglutarate dehydrogenase E1 component: LVJ83_05135; dihydrolipoyl dehydrogenase: LVJ83_03805, lpdA; 2-oxoglutarate dehydrogenase E2 component (dihydrolipoamide succinyltransferase): odhB (LVJ83_05140).
  L-Glutamate <=> 2-Oxoglutarate. 2 L-Glutamate + NADP+ <=> L-Glutamine + 2-Oxoglutarate + NADPH + H+ (R00114, EC 1.4.1.13). Catalysed by glutamate synthase (NADPH) large chain: gltB (LVJ83_06415); glutamate synthase (NADPH) small chain: LVJ83_06420.
  L-Glutamate <=> L-Glutamyl 5-phosphate. ATP + L-Glutamate <=> ADP + L-Glutamyl 5-phosphate (R00239, EC 2.7.2.11). Catalysed by glutamate 5-kinase: proB (LVJ83_01170).
  L-Glutamate <=> N-Acetyl-L-glutamate. Acetyl-CoA + L-Glutamate <=> CoA + N-Acetyl-L-glutamate (R00259, EC 2.3.1.1). Catalysed by glutamate N-acetyltransferase / amino-acid N-acetyltransferase: argJ (LVJ83_12520); amino-acid N-acetyltransferase: argA (LVJ83_02360).
  N-Acetyl-L-glutamate <=> N-Acetyl-L-glutamate 5-phosphate. ATP + N-Acetyl-L-glutamate <=> ADP + N-Acetyl-L-glutamate 5-phosphate (R02649, EC 2.7.2.8). Catalysed by acetylglutamate kinase: argB (LVJ83_05915).
  Uroporphyrinogen I <=> Coproporphyrinogen I. Uroporphyrinogen I <=> Coproporphyrinogen I + 4 CO2 (R04972, EC 4.1.1.37). Catalysed by uroporphyrinogen decarboxylase: hemE.
  Heme <=> Biliverdin-IX-delta. Heme + 3 Reduced acceptor + 3 Oxygen <=> Biliverdin-IX-delta + CO + Fe2+ + 3 Acceptor + 3 H2O (R11816, EC 1.14.99.58). Catalysed by heme oxygenase (biliverdin-IX-beta and delta-forming): LVJ83_06310.
  3-Phospho-D-glycerate <=> 3-Phospho-D-glyceroyl phosphate. ATP + 3-Phospho-D-glycerate <=> ADP + 3-Phospho-D-glyceroyl phosphate (R01512, EC 2.7.2.3). Catalysed by phosphoglycerate kinase: LVJ83_01365.
  L-Serine <=> Pyruvate. L-Serine <=> Pyruvate + Ammonia (R00220, EC 4.3.1.17, 4.3.1.19). Catalysed by L-serine dehydratase: LVJ83_01605; threonine dehydratase: ilvA (LVJ83_08700).
  L-Serine <=> O-Phospho-L-serine. O-Phospho-L-serine + H2O <=> L-Serine + Orthophosphate (R00582, EC 3.1.3.3). Catalysed by phosphoserine phosphatase: serB (LVJ83_11710).
  O-Phospho-L-serine <=> 3-Phosphonooxypyruvate. O-Phospho-L-serine + 2-Oxoglutarate <=> 3-Phosphonooxypyruvate + L-Glutamate (R04173, EC 2.6.1.52). Catalysed by phosphoserine aminotransferase: serC (LVJ83_10705).
  2-(2'-Methylthio)ethylmalic acid <=> 3-(2'-Methylthio)ethylmalic acid (R08620, EC 4.2.1.170). Catalysed by 3-isopropylmalate/(R)-2-methylmalate dehydratase large subunit: leuC.
  2-Oxo-5-methylthiopentanoic acid <=> Homomethionine. 2-Oxo-5-methylthiopentanoic acid + L-Amino acid <=> Homomethionine + 2-Oxo acid (R08622, EC 2.6.1.-). Catalysed by branched-chain amino acid aminotransferase: LVJ83_05490.
  L-Homocysteine <=> L-Methionine. 5-Methyltetrahydropteroyltri-L-glutamate + L-Homocysteine <=> Tetrahydropteroyltri-L-glutamate + L-Methionine (R04405, EC 2.1.1.14). Catalysed by 5-methyltetrahydropteroyltriglutamate--homocysteine methyltransferase: metE (LVJ83_13415).
  D-Glycerate <=> 2-Phospho-D-glycerate. D-Glycerate + ATP <=> 2-Phospho-D-glycerate + ADP (R08572, EC 2.7.1.165). Catalysed by glycerate 2-kinase: LVJ83_13455.
  2-Phospho-D-glycerate <=> Phosphoenolpyruvate. 2-Phospho-D-glycerate <=> Phosphoenolpyruvate + H2O (R00658, EC 4.2.1.11). Catalysed by enolase 1/2/3: eno (LVJ83_09610).
  2-Phospho-D-glycerate <=> 3-Phospho-D-glycerate (R01518, EC 5.4.2.11). Catalysed by 2,3-bisphosphoglycerate-dependent phosphoglycerate mutase: LVJ83_13195.
  Ammonia <=> L-Glutamine. L-Glutamine + H2O <=> L-Glutamate + Ammonia (R00256, EC 6.3.5.5). Catalysed by carbamoyl-phosphate synthase large subunit: LVJ83_02545, carB; carbamoyl-phosphate synthase small subunit: carA.
  L-Proline <=> (S)-1-Pyrroline-5-carboxylate. L-Proline + NAD+ <=> (S)-1-Pyrroline-5-carboxylate + NADH + H+ (R01248, EC 1.5.1.2). Catalysed by pyrroline-5-carboxylate reductase: proC (LVJ83_12445).
  L-Proline <=> (S)-1-Pyrroline-5-carboxylate. L-Proline + NADP+ <=> (S)-1-Pyrroline-5-carboxylate + NADPH + H+ (R01251, EC 1.5.1.2). Catalysed by pyrroline-5-carboxylate reductase: proC.
  L-Proline <=> (S)-1-Pyrroline-5-carboxylate. L-Proline + Quinone <=> (S)-1-Pyrroline-5-carboxylate + Hydroquinone (R01253, EC 1.5.5.2). Catalysed by RHH-type transcriptional regulator, proline utilization regulon repressor / proline dehydrogenase / delta 1-pyrroline-5-carboxylate dehydrogenase: putA (LVJ83_07875).
  ATP + Glycerol <=> ADP + sn-Glycerol 3-phosphate (R00847, EC 2.7.1.30). Catalysed by glycerol kinase: glpK (LVJ83_09135).
  Links Glycerol and Glycerone. Glycerol + NAD+ <=> Glycerone + NADH + H+ (R01034, EC 1.1.1.6). Catalysed by glycerol dehydrogenase: LVJ83_10435.
  Links D-Glyceraldehyde and D-Glycerate. D-Glyceraldehyde + NAD+ + H2O <=> D-Glycerate + NADH + H+ (R01752, EC 1.2.1.3). Catalysed by aldehyde dehydrogenase (NAD+): LVJ83_09560, LVJ83_10290.
  CDP-diacylglycerol <=> Phosphatidylserine. CDP-diacylglycerol + L-Serine <=> CMP + Phosphatidylserine (R01800, EC 2.7.8.8). Catalysed by CDP-diacylglycerol---serine O-phosphatidyltransferase: pssA (LVJ83_09555).
  Phosphatidylserine <=> Phosphatidylethanolamine. Phosphatidylserine <=> Phosphatidylethanolamine + CO2 (R02055, EC 4.1.1.65). Catalysed by phosphatidylserine decarboxylase: LVJ83_10390.
  Phosphatidate <=> CDP-diacylglycerol. CTP + Phosphatidate <=> Diphosphate + CDP-diacylglycerol (R01799, EC 2.7.7.41). Catalysed by phosphatidate cytidylyltransferase: LVJ83_02040.
  Phosphatidate <=> 1-Acyl-sn-glycerol 3-phosphate. Phosphatidate + CoA <=> 1-Acyl-sn-glycerol 3-phosphate + Acyl-CoA (R02241, EC 2.3.1.51). Catalysed by 1-acyl-sn-glycerol-3-phosphate acyltransferase: LVJ83_01925, LVJ83_03500, LVJ83_03815.
  1,2-Diacyl-sn-glycerol <=> Phosphatidate. ATP + 1,2-Diacyl-sn-glycerol <=> ADP + Phosphatidate (R02240, EC 2.7.1.107). Catalysed by diacylglycerol kinase (ATP): LVJ83_08120, LVJ83_08125.
  Phosphatidylcholine <=> (9Z,12Z,15Z)-Octadecatrienoic acid. Phosphatidylcholine + H2O <=> 1-Acyl-sn-glycero-3-phosphocholine + (9Z,12Z,15Z)-Octadecatrienoic acid (R07859, EC 3.1.1.4). Catalysed by phospholipase A1/A2: LVJ83_10810.
  Phosphatidylcholine <=> (9Z,12Z,15Z)-Octadecatrienoic acid. Phosphatidylcholine + H2O <=> 2-Acyl-sn-glycero-3-phosphocholine + (9Z,12Z,15Z)-Octadecatrienoic acid (R07860, EC 3.1.1.32). Catalysed by phospholipase A1/A2: LVJ83_10810.
  ADP <=> ATP. ATP + NDP <=> ADP + Nucleoside triphosphate (R00331, EC 2.7.4.6). Catalysed by nucleoside-diphosphate kinase: ndk (LVJ83_07620).
  L-Glutamate 5-semialdehyde <=> L-Glutamyl 5-phosphate. L-Glutamate 5-semialdehyde + Orthophosphate + NADP+ <=> L-Glutamyl 5-phosphate + NADPH + H+ (R03313, EC 1.2.1.41). Catalysed by glutamate-5-semialdehyde dehydrogenase: LVJ83_02890.
  N-Acetyl-L-glutamate 5-semialdehyde <=> N-Acetyl-L-glutamate 5-phosphate. N-Acetyl-L-glutamate 5-semialdehyde + Orthophosphate + NADP+ <=> N-Acetyl-L-glutamate 5-phosphate + NADPH + H+ (R03443, EC 1.2.1.38). Catalysed by N-acetyl-gamma-glutamyl-phosphate reductase: argC (LVJ83_09265).
  L-Ornithine <=> Putrescine. L-Ornithine <=> Putrescine + CO2 (R00670, EC 4.1.1.17). Catalysed by ornithine decarboxylase: speC (LVJ83_05745).
  S-Adenosylmethioninamine + Putrescine <=> Spermidine. S-Adenosylmethioninamine + Putrescine <=> 5'-Methylthioadenosine + Spermidine (R01920, EC 2.5.1.16). Catalysed by spermidine synthase: LVJ83_07545.
  sn-Glycerol 3-phosphate <=> Glycerone phosphate. sn-Glycerol 3-phosphate + NAD+ <=> Glycerone phosphate + NADH + H+ (R00842, EC 1.1.1.94). Catalysed by glycerol-3-phosphate dehydrogenase (NAD(P)+): LVJ83_11265.
  sn-Glycerol 3-phosphate <=> Glycerone phosphate. sn-Glycerol 3-phosphate + NADP+ <=> Glycerone phosphate + NADPH + H+ (R00844, EC 1.1.1.94). Catalysed by glycerol-3-phosphate dehydrogenase (NAD(P)+): LVJ83_11265.
  sn-Glycerol 3-phosphate <=> 1-Acyl-sn-glycerol 3-phosphate. Acyl phosphate + sn-Glycerol 3-phosphate <=> 1-Acyl-sn-glycerol 3-phosphate + Orthophosphate (R12241, EC 2.3.1.275). Catalysed by acyl phosphate:glycerol-3-phosphate acyltransferase: plsY (LVJ83_08465).
  D-Ribulose 5-phosphate <=> D-Xylulose 5-phosphate (R01529, EC 5.1.3.1). Catalysed by ribulose-phosphate 3-epimerase: rpe (LVJ83_06410).
  2-Polyprenyl-6-methoxy-1,4-benzoquinone <=> 2-Polyprenyl-3-methyl-6-methoxy-1,4-benzoquinone. 2-Polyprenyl-6-methoxy-1,4-benzoquinone + S-Adenosyl-L-methionine <=> 2-Polyprenyl-3-methyl-6-methoxy-1,4-benzoquinone + S-Adenosyl-L-homocysteine (R08774). Catalysed by demethylmenaquinone methyltransferase / 2-methoxy-6-polyprenyl-1,4-benzoquinol methylase: ubiE.
  2-Polyprenyl-3-methyl-6-methoxy-1,4-benzoquinone <=> 2-Polyprenyl-3-methyl-5-hydroxy-6-methoxy-1,4-benzoquinone. 2-Polyprenyl-3-methyl-6-methoxy-1,4-benzoquinone + Reduced acceptor + Oxygen <=> 2-Polyprenyl-3-methyl-5-hydroxy-6-methoxy-1,4-benzoquinone + Acceptor + H2O (R08775, EC 1.14.13.-). Catalysed by 3-demethoxyubiquinol 3-hydroxylase: coq7.
  D-Fructose 1,6-bisphosphate <=> Glycerone phosphate + D-Glyceraldehyde 3-phosphate (R01068, EC 4.1.2.13). Catalysed by fructose-bisphosphate aldolase, class II: fba (LVJ83_01355).
  D-Glyceraldehyde 3-phosphate <=> Glycerone phosphate (R01015, EC 5.3.1.1). Catalysed by triosephosphate isomerase (TIM): tpiA (LVJ83_11930).
  D-Glyceraldehyde 3-phosphate <=> 3-Phospho-D-glyceroyl phosphate. D-Glyceraldehyde 3-phosphate + Orthophosphate + NAD+ <=> 3-Phospho-D-glyceroyl phosphate + NADH + H+ (R01061, EC 1.2.1.12). Catalysed by glyceraldehyde 3-phosphate dehydrogenase (phosphorylating): gap (LVJ83_00305), gap (LVJ83_03670).
  D-Glyceraldehyde 3-phosphate + D-Fructose 6-phosphate <=> D-Erythrose 4-phosphate + D-Xylulose 5-phosphate. D-Fructose 6-phosphate + D-Glyceraldehyde 3-phosphate <=> D-Erythrose 4-phosphate + D-Xylulose 5-phosphate (R01067, EC 2.2.1.1). Catalysed by transketolase: LVJ83_01655, LVJ83_01660, tkt (LVJ83_10060).
  D-Glyceraldehyde 3-phosphate + Sedoheptulose 7-phosphate <=> D-Xylulose 5-phosphate + D-Ribose 5-phosphate. Sedoheptulose 7-phosphate + D-Glyceraldehyde 3-phosphate <=> D-Ribose 5-phosphate + D-Xylulose 5-phosphate (R01641, EC 2.2.1.1). Catalysed by transketolase: LVJ83_01655, LVJ83_01660, tkt.
  D-Ribose 5-phosphate <=> 5-Phospho-alpha-D-ribose 1-diphosphate. ATP + D-Ribose 5-phosphate <=> AMP + 5-Phospho-alpha-D-ribose 1-diphosphate (R01049, EC 2.7.6.1). Catalysed by ribose-phosphate pyrophosphokinase: LVJ83_10770.
  D-Ribose 5-phosphate <=> D-Ribulose 5-phosphate (R01056, EC 5.3.1.6). Catalysed by ribose 5-phosphate isomerase A: rpiA (LVJ83_03705).
  D-Glyceraldehyde 3-phosphate + Sedoheptulose 7-phosphate <=> D-Erythrose 4-phosphate + D-Fructose 6-phosphate. Sedoheptulose 7-phosphate + D-Glyceraldehyde 3-phosphate <=> D-Erythrose 4-phosphate + D-Fructose 6-phosphate (R08575, EC 2.2.1.2). Catalysed by transaldolase: tal (LVJ83_02450).
  D-Fructose 6-phosphate <=> D-Fructose 1,6-bisphosphate. D-Fructose 1,6-bisphosphate + H2O <=> D-Fructose 6-phosphate + Orthophosphate (R00762, EC 3.1.3.11). Catalysed by fructose-1,6-bisphosphatase I: LVJ83_09150.
  2-Oxoadipate <=> Glutaryl-CoA. 2-Oxoadipate + CoA + NAD+ <=> Glutaryl-CoA + CO2 + NADH + H+ (R01933, EC 1.2.1.-). Catalysed by dihydrolipoyl dehydrogenase: LVJ83_03805, lpdA; 2-oxoglutarate dehydrogenase E2 component (dihydrolipoamide succinyltransferase): odhB.
  Indole <=> L-Tryptophan. L-Serine + Indole <=> L-Tryptophan + H2O (R00674, EC 4.2.1.20). Catalysed by tryptophan synthase alpha chain: trpA; tryptophan synthase beta chain: trpB.
  L-Arginine <=> Agmatine. L-Arginine <=> Agmatine + CO2 (R00566, EC 4.1.1.19). Catalysed by arginine decarboxylase: speA (LVJ83_12400).
  Agmatine <=> Putrescine. Agmatine + H2O <=> Putrescine + Urea (R01157, EC 3.5.3.11). Catalysed by agmatinase: speB (LVJ83_04200).
  Prephenate <=> 3-(4-Hydroxyphenyl)pyruvate. Prephenate + NAD+ <=> 3-(4-Hydroxyphenyl)pyruvate + CO2 + NADH + H+ (R01728, EC 1.3.1.12). Catalysed by prephenate dehydrogenase: LVJ83_03325.
  Isocitrate <=> Oxalosuccinate. Isocitrate + NADP+ <=> Oxalosuccinate + NADPH + H+ (R01899, EC 1.1.1.42). Catalysed by isocitrate dehydrogenase: icd (LVJ83_09440).
  Oxalosuccinate <=> 2-Oxoglutarate. Oxalosuccinate <=> 2-Oxoglutarate + CO2 (R00268, EC 1.1.1.42). Catalysed by isocitrate dehydrogenase: icd.
  (S)-Malate <=> Oxaloacetate. (S)-Malate + Quinone <=> Oxaloacetate + Hydroquinone (R00361, EC 1.1.5.4). Catalysed by malate dehydrogenase (quinone): mqo (LVJ83_02750).
  (S)-Malate <=> Fumarate. (S)-Malate <=> Fumarate + H2O (R01082, EC 4.2.1.2). Catalysed by fumarate hydratase, class I: LVJ83_08580, LVJ83_08605; fumarate hydratase, class II: fumC (LVJ83_01835).
  D-Glucose 1-phosphate <=> alpha-D-Glucose 6-phosphate (R00959, EC 5.4.2.2). Catalysed by phosphomannomutase / phosphoglucomutase: LVJ83_08390.
  alpha-D-Glucose 6-phosphate <=> beta-D-Glucose 6-phosphate (R02739, EC 5.3.1.9). Catalysed by glucose-6-phosphate isomerase: pgi (LVJ83_00760), pgi (LVJ83_03655).
  beta-D-Glucose 6-phosphate <=> D-Glucono-1,5-lactone 6-phosphate. beta-D-Glucose 6-phosphate + NADP+ <=> D-Glucono-1,5-lactone 6-phosphate + NADPH + H+ (R02736, EC 1.1.1.363, 1.1.1.49). Catalysed by glucose-6-phosphate 1-dehydrogenase: zwf (LVJ83_03635).
  D-Glucono-1,5-lactone 6-phosphate <=> 6-Phospho-D-gluconate. D-Glucono-1,5-lactone 6-phosphate + H2O <=> 6-Phospho-D-gluconate (R02035, EC 3.1.1.31). Catalysed by 6-phosphogluconolactonase: pgl (LVJ83_03640).
  6-Phospho-D-gluconate <=> D-Ribulose 5-phosphate. 6-Phospho-D-gluconate + NADP+ <=> D-Ribulose 5-phosphate + CO2 + NADPH + H+ (R01528, EC 1.1.1.44). Catalysed by 6-phosphogluconate dehydrogenase: gnd (LVJ83_00280).
  6-Phospho-D-gluconate <=> D-Ribulose 5-phosphate. 6-Phospho-D-gluconate + NAD+ <=> D-Ribulose 5-phosphate + CO2 + NADH + H+ (R10221, EC 1.1.1.343). Catalysed by 6-phosphogluconate dehydrogenase: gnd.
  beta-D-Glucose 6-phosphate <=> D-Glucono-1,5-lactone 6-phosphate. beta-D-Glucose 6-phosphate + NAD+ <=> D-Glucono-1,5-lactone 6-phosphate + NADH + H+ (R10907, EC 1.1.1.363). Catalysed by glucose-6-phosphate 1-dehydrogenase: zwf.
  alpha-D-Glucose 6-phosphate <=> beta-D-Fructose 6-phosphate (R02740, EC 5.3.1.9). Catalysed by glucose-6-phosphate isomerase: pgi.
  alpha-D-Glucose 6-phosphate <=> D-Fructose 6-phosphate (R13199, EC 5.3.1.9). Catalysed by glucose-6-phosphate isomerase: pgi.
  D-Glucose 1-phosphate <=> D-Glucose 6-phosphate (R08639, EC 5.4.2.2). Catalysed by phosphomannomutase / phosphoglucomutase: LVJ83_08390.
  D-Glucose 6-phosphate <=> D-Glucose. ATP + D-Glucose <=> ADP + D-Glucose 6-phosphate (R00299, EC 2.7.1.2). Catalysed by glucokinase: LVJ83_03645.
  D-Gluconic acid <=> 6-Phospho-D-gluconate. ATP + D-Gluconic acid <=> ADP + 6-Phospho-D-gluconate (R01737, EC 2.7.1.12). Catalysed by gluconokinase: LVJ83_12560.
  D-Glucose 6-phosphate <=> D-Fructose 6-phosphate (R00771, EC 5.3.1.9). Catalysed by glucose-6-phosphate isomerase: pgi.
  1D-myo-Inositol 3-phosphate <=> myo-Inositol. 1D-myo-Inositol 3-phosphate + H2O <=> myo-Inositol + Orthophosphate (R01187, EC 3.1.3.25). Catalysed by myo-inositol-1(or 4)-monophosphatase: LVJ83_04525, LVJ83_11335.
  Starch <=> D-Glucose 1-phosphate. Starch + Orthophosphate <=> Amylose + D-Glucose 1-phosphate (R02111, EC 2.4.1.1). Catalysed by glycogen phosphorylase: LVJ83_03575.
  L-Homoserine <=> O-Succinyl-L-homoserine. Succinyl-CoA + L-Homoserine <=> CoA + O-Succinyl-L-homoserine (R01777, EC 2.3.1.46). Catalysed by homoserine O-acetyltransferase/O-succinyltransferase: LVJ83_07790.
  O-Succinyl-L-homoserine <=> Succinate + L-Cystathionine. O-Succinyl-L-homoserine + L-Cysteine <=> L-Cystathionine + Succinate (R03260, EC 2.5.1.48). Catalysed by cystathionine gamma-synthase: LVJ83_02240.
  Succinate <=> Succinyl-CoA. ATP + Succinate + CoA <=> ADP + Orthophosphate + Succinyl-CoA (R00405, EC 6.2.1.5). Catalysed by succinyl-CoA synthetase alpha subunit: sucD (LVJ83_06290); succinyl-CoA synthetase beta subunit: sucC (LVJ83_06285).
  Succinate <=> Fumarate. Quinone + Succinate <=> Hydroquinone + Fumarate (R02164, EC 1.3.5.1). Catalysed by succinate dehydrogenase flavoprotein subunit: sdhA (LVJ83_05115); succinate dehydrogenase iron-sulfur subunit: LVJ83_05120; succinate dehydrogenase cytochrome b subunit: sdhC (LVJ83_05105); succinate dehydrogenase membrane anchor subunit: sdhD (LVJ83_05110).
  L-Threonine <=> Glycine. L-Threonine <=> Glycine + Acetaldehyde (R00751, EC 4.1.2.48). Catalysed by threonine aldolase: LVJ83_00335.
  L-Threonine <=> 2-Oxobutanoate. L-Threonine <=> 2-Oxobutanoate + Ammonia (R00996, EC 4.3.1.19). Catalysed by threonine dehydratase: ilvA.
  Fe-coproporphyrin III <=> Coproporphyrin III. Fe-coproporphyrin III + 2 H+ <=> Coproporphyrin III + Fe2+ (R11329, EC 4.99.1.9). Catalysed by protoporphyrin/coproporphyrin ferrochelatase: hemH.
  Aminofructose 6-phosphate <=> Iminoerythrose 4-phosphate. Aminofructose 6-phosphate + D-Ribose 5-phosphate <=> Iminoerythrose 4-phosphate + Sedoheptulose 7-phosphate (R06590, EC 2.2.1.1). Catalysed by transketolase: LVJ83_01655, LVJ83_01660, tkt.
  AMP <=> ADP. ATP + AMP <=> 2 ADP (R00127, EC 2.7.4.3). Catalysed by adenylate kinase: adk (LVJ83_03910).
  IMP <=> 1-(5'-Phosphoribosyl)-5-formamido-4-imidazolecarboxamide. IMP + H2O <=> 1-(5'-Phosphoribosyl)-5-formamido-4-imidazolecarboxamide (R01127, EC 3.5.4.10). Catalysed by phosphoribosylaminoimidazolecarboxamide formyltransferase / IMP cyclohydrolase: purH (LVJ83_01635).
  IMP <=> Xanthosine 5'-phosphate. IMP + NAD+ + H2O <=> Xanthosine 5'-phosphate + NADH + H+ (R01130, EC 1.1.1.205). Catalysed by IMP dehydrogenase: guaB (LVJ83_09615).
  Xanthosine 5'-phosphate <=> Xanthine. Xanthosine 5'-phosphate + Diphosphate <=> Xanthine + 5-Phospho-alpha-D-ribose 1-diphosphate (R02142, EC 2.4.2.8). Catalysed by hypoxanthine phosphoribosyltransferase: LVJ83_11290.
  Xanthosine 5'-phosphate <=> Xanthosine. Xanthosine 5'-phosphate + H2O <=> Xanthosine + Orthophosphate (R02719, EC 3.1.3.5). Catalysed by 5'/3'-nucleotidase: surE (LVJ83_06010).
  Xanthosine <=> Xanthine. Xanthosine + Orthophosphate <=> Xanthine + alpha-D-Ribose 1-phosphate (R02297, EC 2.4.2.1). Catalysed by purine/pyrimidine-nucleoside phosphorylase: LVJ83_07470.
  L-Asparagine <=> L-Aspartate. L-Asparagine + H2O <=> L-Aspartate + Ammonia (R00485, EC 3.5.1.1). Catalysed by L-asparaginase: LVJ83_04205.
  Sulfate <=> Adenylyl sulfate. ATP + Sulfate <=> Diphosphate + Adenylyl sulfate (R00529, EC 2.7.7.4). Catalysed by sulfate adenylyltransferase subunit 1: LVJ83_06995; sulfate adenylyltransferase subunit 2: cysD (LVJ83_09105).
  N-Acetylornithine <=> L-Ornithine. N-Acetylornithine + H2O <=> Acetate + L-Ornithine (R00669, EC 3.5.1.16). Catalysed by acetylornithine deacetylase: argE (LVJ83_01315).
  (S)-Lactate <=> Pyruvate. (S)-Lactate + NAD+ <=> Pyruvate + NADH + H+ (R00703, EC 1.1.1.27). Catalysed by L-lactate dehydrogenase: LVJ83_02610, LVJ83_13185.
  Ethanol <=> Acetaldehyde. Ethanol + NADP+ <=> Acetaldehyde + NADPH + H+ (R00746, EC 1.1.1.2). Catalysed by alcohol dehydrogenase (NADP+): LVJ83_08010, LVJ83_08820.
  Ethanol <=> Acetaldehyde. Ethanol + NAD+ <=> Acetaldehyde + NADH + H+ (R00754, EC 1.1.1.1). Catalysed by S-(hydroxymethyl)glutathione dehydrogenase / alcohol dehydrogenase: LVJ83_08545; acetaldehyde dehydrogenase / alcohol dehydrogenase: adhE (LVJ83_02270); alcohol dehydrogenase, propanol-preferring: adhP (LVJ83_09825).
  5-Phosphoribosylamine <=> 5-Phospho-alpha-D-ribose 1-diphosphate. 5-Phosphoribosylamine + Diphosphate + L-Glutamate <=> L-Glutamine + 5-Phospho-alpha-D-ribose 1-diphosphate + H2O (R01072, EC 2.4.2.14). Catalysed by amidophosphoribosyltransferase: purF (LVJ83_06775).
  L-Leucine <=> 4-Methyl-2-oxopentanoate. L-Leucine + 2-Oxoglutarate <=> 4-Methyl-2-oxopentanoate + L-Glutamate (R01090, EC 2.6.1.42). Catalysed by branched-chain amino acid aminotransferase: LVJ83_05490.
  beta-D-Glucose <=> beta-D-Glucose 6-phosphate. ATP + beta-D-Glucose <=> ADP + beta-D-Glucose 6-phosphate (R01600, EC 2.7.1.2). Catalysed by glucokinase: LVJ83_03645.
  Apo-[acyl-carrier protein] <=> Acyl-carrier protein. CoA + Apo-[acyl-carrier protein] <=> Adenosine 3',5'-bisphosphate + Acyl-carrier protein (R01625, EC 2.7.8.7). Catalysed by holo-[acyl-carrier protein] synthase: acpS (LVJ83_04440).
  alpha-D-Glucose <=> alpha-D-Glucose 6-phosphate. ATP + alpha-D-Glucose <=> ADP + alpha-D-Glucose 6-phosphate (R01786, EC 2.7.1.2). Catalysed by glucokinase: LVJ83_03645.
  N-Acetylornithine <=> N-Acetyl-L-glutamate 5-semialdehyde. N-Acetylornithine + 2-Oxoglutarate <=> N-Acetyl-L-glutamate 5-semialdehyde + L-Glutamate (R02283, EC 2.6.1.11). Catalysed by acetylornithine/N-succinyldiaminopimelate aminotransferase: LVJ83_05920.
  (R,R)-Butane-2,3-diol <=> (R)-Acetoin. (R,R)-Butane-2,3-diol + NAD+ <=> (R)-Acetoin + NADH + H+ (R02946, EC 1.1.1.4). Catalysed by meso-butanediol dehydrogenase / (S,S)-butanediol dehydrogenase / diacetyl reductase: LVJ83_02430.
  (S,S)-Butane-2,3-diol <=> (S)-Acetoin. (S,S)-Butane-2,3-diol + NAD+ <=> (S)-Acetoin + NADH + H+ (R03707, EC 1.1.1.76). Catalysed by meso-butanediol dehydrogenase / (S,S)-butanediol dehydrogenase / diacetyl reductase: LVJ83_02430.
  5-Phosphoribosylamine <=> 5'-Phosphoribosylglycinamide. ATP + 5-Phosphoribosylamine + Glycine <=> ADP + Orthophosphate + 5'-Phosphoribosylglycinamide (R04144, EC 6.3.4.13). Catalysed by phosphoribosylamine---glycine ligase: purD (LVJ83_00350).
  5'-Phosphoribosylglycinamide <=> 5'-Phosphoribosyl-N-formylglycinamide. 10-Formyltetrahydrofolate + 5'-Phosphoribosylglycinamide <=> Tetrahydrofolate + 5'-Phosphoribosyl-N-formylglycinamide (R04325, EC 2.1.2.2). Catalysed by phosphoribosylglycinamide formyltransferase 1: purN (LVJ83_07025).
  5'-Phosphoribosyl-N-formylglycinamide <=> 2-(Formamido)-N1-(5'-phosphoribosyl)acetamidine. ATP + 5'-Phosphoribosyl-N-formylglycinamide + L-Glutamine + H2O <=> ADP + Orthophosphate + 2-(Formamido)-N1-(5'-phosphoribosyl)acetamidine + L-Glutamate (R04463, EC 6.3.5.3). Catalysed by phosphoribosylformylglycinamidine synthase: purL (LVJ83_07510).
  2-(Formamido)-N1-(5'-phosphoribosyl)acetamidine <=> Aminoimidazole ribotide. ATP + 2-(Formamido)-N1-(5'-phosphoribosyl)acetamidine <=> ADP + Orthophosphate + Aminoimidazole ribotide (R04208, EC 6.3.3.1). Catalysed by phosphoribosylformylglycinamidine cyclo-ligase: purM (LVJ83_05590).
  Aminoimidazole ribotide <=> 5-Carboxyamino-1-(5-phospho-D-ribosyl)imidazole. ATP + Aminoimidazole ribotide + HCO3- <=> ADP + Orthophosphate + 5-Carboxyamino-1-(5-phospho-D-ribosyl)imidazole (R07404, EC 6.3.4.18). Catalysed by 5-(carboxyamino)imidazole ribonucleotide synthase: LVJ83_09495.
  5-Carboxyamino-1-(5-phospho-D-ribosyl)imidazole <=> 1-(5-Phospho-D-ribosyl)-5-amino-4-imidazolecarboxylate (R07405, EC 5.4.99.18). Catalysed by 5-(carboxyamino)imidazole ribonucleotide mutase: purE (LVJ83_08730).
  1-(5-Phospho-D-ribosyl)-5-amino-4-imidazolecarboxylate <=> 1-(5'-Phosphoribosyl)-5-amino-4-(N-succinocarboxamide)-imidazole. ATP + 1-(5-Phospho-D-ribosyl)-5-amino-4-imidazolecarboxylate + L-Aspartate <=> ADP + Orthophosphate + 1-(5'-Phosphoribosyl)-5-amino-4-(N-succinocarboxamide)-imidazole (R04591, EC 6.3.2.6). Catalysed by phosphoribosylaminoimidazole-succinocarboxamide synthase: LVJ83_09830.
  1-(5'-Phosphoribosyl)-5-amino-4-(N-succinocarboxamide)-imidazole <=> 1-(5'-Phosphoribosyl)-5-amino-4-imidazolecarboxamide. 1-(5'-Phosphoribosyl)-5-amino-4-(N-succinocarboxamide)-imidazole <=> Fumarate + 1-(5'-Phosphoribosyl)-5-amino-4-imidazolecarboxamide (R04559, EC 4.3.2.2). Catalysed by adenylosuccinate lyase: purB (LVJ83_01055).
  1-(5'-Phosphoribosyl)-5-amino-4-imidazolecarboxamide <=> 1-(5'-Phosphoribosyl)-5-formamido-4-imidazolecarboxamide. 10-Formyltetrahydrofolate + 1-(5'-Phosphoribosyl)-5-amino-4-imidazolecarboxamide <=> Tetrahydrofolate + 1-(5'-Phosphoribosyl)-5-formamido-4-imidazolecarboxamide (R04560, EC 2.1.2.3). Catalysed by phosphoribosylaminoimidazolecarboxamide formyltransferase / IMP cyclohydrolase: purH.
  2-Octaprenyl-6-methoxy-1,4-benzoquinone <=> 2-Octaprenyl-3-methyl-6-methoxy-1,4-benzoquinone. 2-Octaprenyl-6-methoxy-1,4-benzoquinone + S-Adenosyl-L-methionine <=> 2-Octaprenyl-3-methyl-6-methoxy-1,4-benzoquinone + S-Adenosyl-L-homocysteine (R04990). Catalysed by demethylmenaquinone methyltransferase / 2-methoxy-6-polyprenyl-1,4-benzoquinol methylase: ubiE.
  2-Octaprenyl-3-methyl-5-hydroxy-6-methoxy-1,4-benzoquinone <=> Ubiquinone-8. 2-Octaprenyl-3-methyl-5-hydroxy-6-methoxy-1,4-benzoquinone + S-Adenosyl-L-methionine <=> Ubiquinone-8 + S-Adenosyl-L-homocysteine (R05614, EC 2.1.1.64). Catalysed by 2-polyprenyl-6-hydroxyphenyl methylase / 3-demethylubiquinone-9 3-methyltransferase: ubiG.
  meso-2,3-Butanediol <=> (R)-Acetoin. meso-2,3-Butanediol + NAD+ <=> (R)-Acetoin + NADH + H+ (R10505, EC 1.1.1.-). Catalysed by meso-butanediol dehydrogenase / (S,S)-butanediol dehydrogenase / diacetyl reductase: LVJ83_02430.
  UDP-glucose <=> D-Glucose 1-phosphate. UTP + D-Glucose 1-phosphate <=> Diphosphate + UDP-glucose (R00289, EC 2.7.7.9). Catalysed by UTP--glucose-1-phosphate uridylyltransferase: galU (LVJ83_04255), galU (LVJ83_12640).
  D-Fructose <=> D-Fructose 6-phosphate. ATP + D-Fructose <=> ADP + D-Fructose 6-phosphate (R00760, EC 2.7.1.4). Catalysed by fructokinase: LVJ83_10625.
  Prephytoene diphosphate <=> all-trans-Phytoene + Diphosphate (R07270, EC 2.5.1.32). Catalysed by 15-cis-phytoene synthase: hpnD.
  Enzyme N6-(dihydrolipoyl)lysine + NAD+ <=> Enzyme N6-(lipoyl)lysine + NADH + H+ (R07618, EC 1.8.1.4). Catalysed by dihydrolipoyl dehydrogenase: LVJ83_03805, lpdA.

Other genes on the map
  plsX (LVJ83_03400): phosphate acyltransferase PlsX [K03621; EC 2.3.1.274]

Modules complete in this genome
  Valine/isoleucine biosynthesis, pyruvate => valine / 2-oxobutanoate => isoleucine (M00019)
  Cysteine biosynthesis, serine => cysteine (M00021)
  Shikimate pathway, phosphoenolpyruvate + erythrose-4P => chorismate (M00022)
  Tryptophan biosynthesis, chorismate => tryptophan (M00023)
  Phenylalanine biosynthesis, chorismate => phenylpyruvate => phenylalanine (M00024)
  Histidine biosynthesis, PRPP => histidine (M00026)
  Glyoxylate cycle (M00012)
  Ubiquinone biosynthesis, prokaryotes, chorismate (+ polyprenyl-PP) => ubiquinol (M00117)
  Threonine biosynthesis, aspartate => homoserine => threonine (M00018)
  Heme biosynthesis, plants and bacteria, glutamate => heme (M00121)
  Leucine biosynthesis, 2-oxoisovalerate => 2-oxoisocaproate (M00432)
  Siroheme biosynthesis, glutamyl-tRNA => siroheme (M00846)
  dTDP-L-Rha biosynthesis, Glc-1P => dTDP-L-Rha (M00793)
